One subsystem of AGORA 1.03 Enterococcus faecalis TX1322, a genome-scale metabolic model of Enterococcus faecalis TX1322: 9 reactions and 7 genes.

1. Myo-Inositol 1-Phosphatase, EC 3.1.3.25
   H2O + 1D-myo-inositol 1-phosphate(2-) -> myo-inositol + phosphate  (cytosol)
   Genes: 525278.3.peg.1225

2. inositol 2 dehydrogenase, EC 1.1.1.18
   myo-inositol + NAD+ -> 2-Inosose + H+ + NADH  (cytosol)
   Genes: 525278.3.peg.1338 and 525278.3.peg.1339

3. 2-Inosose dehydratase, EC 4.2.1.44
   2-Inosose -> D-2,3-Diketo 4-deoxy-epi-inositol + H2O  (cytosol)
   Genes: 525278.3.peg.1340

4. D-2,3-Diketo 4-deoxy-epi-inositol dehydratase, EC 3.7.1
   D-2,3-Diketo 4-deoxy-epi-inositol + H2O -> 2-deoxy-5-keto-D-gluconic acid + H+  (cytosol)
   Genes: 525278.3.peg.1335

5. 5-deoxy-glucuronate isomerase (EC 5.3.1.-)
   5-Deoxy glucuronic acid <-> 2-deoxy-5-keto-D-gluconic acid  (cytosol)
   Genes: 525278.3.peg.1336

6. 2-Deoxy-5-Keto-D-gluconate kinase, EC 2.7.1.92
   ATP + 2-deoxy-5-keto-D-gluconic acid -> ADP + 6-phosphonato-5-dehydro-2-deoxy-D-gluconate(3-) + H+  (cytosol)
   Genes: 525278.3.peg.1334 and 525278.3.peg.1336

7. D-2,3-Dikety 4-deoxy-epi-inisitol dehydratase
   D-2,3-Diketo 4-deoxy-epi-inositol + H2O -> 5-Deoxy glucuronic acid + H+  (cytosol)
   Genes: 525278.3.peg.1335

8. Myo-Inositol 3-Phosphatase, EC 3.1.3.25
   H2O + 1D-myo-inositol 3-phosphate(2-) -> myo-inositol + phosphate  (cytosol)
   Genes: 525278.3.peg.1225

9. Myo-Inositol 4-Phosphatase, EC 3.1.3.25
   H2O + 1D-myo-inositol 4-phosphate(2-) -> myo-inositol + phosphate  (cytosol)
   Genes: 525278.3.peg.1225

Genes: 525278.3.peg.1340, 525278.3.peg.1336, 525278.3.peg.1334, 525278.3.peg.1335, 525278.3.peg.1338, 525278.3.peg.1339, 525278.3.peg.1225

Subsystem: Inositol phosphate metabolism